Ascorbate and aldarate metabolism - Achromobacter sp. JD417
KEGG pathway achj00053
Organism: Achromobacter sp. JD417 (Prokaryotes > Bacteria > Betaproteobacteria > Achromobacter)
Projected from a reference pathway through KEGG orthologs, so not all of it need apply to this organism.
Only part of this genome's gene assignments is listed here.
Class: Metabolism > Carbohydrate metabolism

Reactions:
D-Glucarate <=> 5-Dehydro-4-deoxy-D-glucarate. D-Glucarate <=> 5-Dehydro-4-deoxy-D-glucarate + H2O (R02752, EC 4.2.1.40). Catalysed by glucarate dehydratase: gudD (LN047_18350).
5-Dehydro-4-deoxy-D-glucarate <=> 2,5-Dioxopentanoate. 5-Dehydro-4-deoxy-D-glucarate <=> 2,5-Dioxopentanoate + H2O + CO2 (R02279, EC 4.2.1.41). Catalysed by 5-dehydro-4-deoxyglucarate dehydratase: kdgD (LN047_15045), kdgD (LN047_15070).
5-Dehydro-4-deoxy-D-glucarate <=> 2-Hydroxy-3-oxopropanoate + Pyruvate. 5-Dehydro-4-deoxy-D-glucarate <=> Pyruvate + 2-Hydroxy-3-oxopropanoate (R02754, EC 4.1.2.20). Catalysed by 2-dehydro-3-deoxyglucarate aldolase: garL (LN047_16925).
2-Hydroxy-3-oxopropanoate + Pyruvate <=> 2-Dehydro-3-deoxy-D-glucarate (R03277, EC 4.1.2.20). Catalysed by 2-dehydro-3-deoxyglucarate aldolase: garL.
D-Glucarate <=> 2-Dehydro-3-deoxy-D-glucarate. D-Glucarate <=> 2-Dehydro-3-deoxy-D-glucarate + H2O (R08056, EC 4.2.1.40). Catalysed by glucarate dehydratase: gudD.
D-Galactarate <=> 5-Dehydro-4-deoxy-D-glucarate. D-Galactarate <=> 5-Dehydro-4-deoxy-D-glucarate + H2O (R05608, EC 4.2.1.42). Catalysed by galactarate dehydratase: garD (LN047_15075).
